AGORA2 Enterococcus faecalis TX0017: Xenobiotics metabolism
Organism: Enterococcus faecalis TX0017
34 reactions and 32 genes.

1. 5-Amino-4-imidazole carboxylate synthase
   5-Aminoimidazole + CO2 <=> 4-Amino-5-imidazolecarboxylic acid + H+  (cytosol)
   Genes: WP_002355939.1

2. alcophosphamide:NAD+ oxidoreductase
   Aldophosphamide + H+ + NADH <=> Alcophosphamide + NAD+  (cytosol)
   Genes: WP_002401114.1 or HMPREF9500_RS05585 or HMPREF9500_RS11950 or WP_002363992.1

3. 2-carboxybenzaldehyde dehydrogenase
   H2O + NAD+ + o-Formylbenzoic acid <=> 2 H+ + NADH + Phthalate  (cytosol)
   Genes: HMPREF9500_RS16150 or WP_002381968.1

4. 3-Carboxy-2-hydroxymuconate semialdehyde decarboxylase
   2-Hydroxymuconate semialdehyde + CO2 <=> 3-Carboxy-2-hydroxymuconate semialdehyde + H+  (cytosol)
   Genes: WP_002355939.1

5. Cyanohydrin benzaldehyde-lyase
   Cyanohydrin <=> hydrogen cyanide + Ketone  (cytosol)
   Genes: WP_002331202.1 or WP_002354907.1

6. cyclic-imide amidohydrolase (decyclicizing)
   H2O + 2,5-Pyrroledione <=> H+ + Maleamate  (cytosol)
   Genes: WP_002400913.1 or HMPREF9500_RS10300

7. Bis(4-chlorophenyl)methane carboxylase
   Bis(4-chlorophenyl)methane + CO2 <=> Bis(4-chlorophenyl)acetate + H+  (cytosol)
   Genes: WP_002355939.1

8. cis-3-Chloro-2-propene-1-ol:NAD+ oxidoreductase
   cis-3-Chloro-2-propene-1-ol + NAD+ <=> cis-3-Chloroallyl aldehyde + H+ + NADH  (cytosol)
   Genes: HMPREF9500_RS05585 or WP_002401114.1 or WP_002363992.1 or HMPREF9500_RS11950

9. Cyromazine hydrolase
   Cyclopropylmelamine + H2O + H+ <=> N-Cyclopropylammeline + Ammonium  (cytosol)
   Genes: HMPREF9500_RS09865

10. N-Cyclopropylammeline Hydrolase
   N-Cyclopropylammeline + H2O + H+ <=> N-Cyclopropylammelide + Ammonium  (cytosol)
   Genes: HMPREF9500_RS09865

11. N-Cyclopropylammelide Hydrolase
   N-Cyclopropylammelide + H2O + H+ <=> Cyanuric acid + Cyclopropylamine  (cytosol)
   Genes: HMPREF9500_RS09865

12. Cephalosporin-C acetylhdrolase
   Cephalosporin C + H2O <=> Acetate + Deacetylcephalosporin C + H+  (cytosol)
   Genes: WP_002364998.1

13. Dichloromethane chloride-lyase (chloride-hydrolysing)
   Dichloromethane + H2O <=> 2 Hydrochloric Acid + formaldehyde  (cytosol)
   Genes: HMPREF9500_RS10720

14. formaldehyde:NAD+ oxidoreductase (mycothiol-formylating)
   formaldehyde + Mycothiol + NAD+ <=> H+ + NADH + S-Formylmycothiol  (cytosol)
   Genes: HMPREF9500_RS16150 or WP_002381968.1

15. 5-deoxy-5-fluorocytidine aminohydrolase
   5-Deoxy-5-fluorocytidine + H2O + H+ <=> 5-Deoxy-5-fluorouridine + Ammonium  (cytosol)
   Genes: HMPREF9500_RS15440

16. N-Formimino-L-aspartate hydroxylase
   N-Formimino-L-aspartate <=> H2O + Imidazolone acetate  (cytosol)
   Genes: HMPREF9500_RS15175 or HMPREF9500_RS06100 or WP_002399455.1

17. N-Formimino-L-aspartate iminohydrolase
   H2O + N-Formimino-L-aspartate <=> N-Formyl-L-aspartate + Ammonium  (cytosol)
   Genes: HMPREF9500_RS06040

18. ATP:5-fluorodeoxyuridine 5-phosphotransferase
   5-Fluorodeoxyuridine + ATP <=> 5-Fluorodeoxyuridine monophosphate + ADP  (cytosol)
   Genes: WP_002394772.1

19. 5-fluorouridine monophosphate:diphosphate phospho-alpha-D-ribosyl-transferase
   5-Fluorouracil + H+ + 5-Phospho-alpha-D-ribose 1-diphosphate <=> 5-Fluorouridine monophosphate + Diphosphate  (cytosol)
   Genes: HMPREF9500_RS13740 or WP_002357291.1 or WP_002384438.1

20. 2-Hydroxy-cyclohexan-1-one amidohydrolase
   epsilon-Caprolactam + H2O <=> 6-Aminohexanoate  (cytosol)
   Genes: WP_002399455.1 or HMPREF9500_RS15175 or HMPREF9500_RS06100

21. 2-Hydroxyisophthalate Decarboxylase
   H+ + 2-Hydroxy-1,3-benzenedicarboxylic acid <=> CO2 + Salicylic acid, o-Hydroxybenzoic acid  (cytosol)
   Genes: WP_002355939.1

22. Trichloroethanol:NAD+ Oxidoreductase, EC 1.1.1.1
   Chloral Hydrate + H+ + NADH => Trichloroethanol + H2O + NAD+  (cytosol)
   Genes: WP_002363992.1 or HMPREF9500_RS11950 or HMPREF9500_RS05585 or WP_002401114.1
   KEGG R07105

23. 4-Hydroxymethylsalicylaldehyde: NAD+ Oxidoreductase
   2-Hydroxy-4-hydroxymethyl-benzaldehyde + H2O + NAD+ <=> 4-Hydroxymethylsalicylate + 2 H+ + NADH  (cytosol)
   Genes: HMPREF9500_RS16150 or WP_002381968.1

24. 1-Hydroxy-2-naphthaldehyde: NAD+ Oxidoreductase
   1-Hydroxy-2-naphthaldehyde + H2O + NAD+ <=> 1-Hydroxy-2-naphthoate + 2 H+ + NADH  (cytosol)
   Genes: HMPREF9500_RS16150 or WP_002381968.1

25. 4-hydroxy-5-phenyltetrahydro-1,3-oxazin-2-one:NAD+ oxidoreductase
   4-Hydroxy-5-phenyltetrahydro-1,3-oxazin-2-one + NAD+ <=> 5-Phenyl-1,3-oxazinane-2,4-dione + H+ + NADH  (cytosol)
   Genes: WP_002363992.1 or HMPREF9500_RS11950 or HMPREF9500_RS05585 or WP_002401114.1

26. ATP:5-methyldeoxycytidine-5-phosphate phosphotransferase
   ATP + Deoxy-5-methylcytidylate <=> 5-Methyldeoxycytidine diphosphate + ADP  (cytosol)
   Genes: WP_002356761.1

27. 3-Methylsalicylaldehyde: NAD+ Oxidoreductase
   H2O + 2-Hydroxy-3-methylbenzaldehyde + NAD+ <=> 3-Methylsalicylate + 2 H+ + NADH  (cytosol)
   Genes: HMPREF9500_RS16150 or WP_002381968.1

28. 1-Naphthaldehyde: NAD+ Oxidoreductase
   1-Naphthaldehyde + H2O + NAD+ <=> alpha-Naphthoic acid + 2 H+ + NADH  (cytosol)
   Genes: WP_002381968.1 or HMPREF9500_RS16150

29. 2-Naphthaldehyde: NAD+ Oxidoreductase
   2-Naphthaldehyde + H2O + NAD+ <=> beta-Naphthoic acid + 2 H+ + NADH  (cytosol)
   Genes: WP_002381968.1 or HMPREF9500_RS16150

30. 2-phenyl-1,3-propanediol monocarbamate:NAD+ oxidoreductase
   2-Phenyl-1,3-propanediol monocarbamate + NAD+ <=> 3-Carbamoyl-2-phenylpropionaldehyde + H+ + NADH  (cytosol)
   Genes: WP_002401114.1 or HMPREF9500_RS05585 or HMPREF9500_RS11950 or WP_002363992.1

31. ATP:streptomycin 6-phosphotransferase
   ATP + Streptomycin <=> ADP + Streptomycin 6-phosphate  (cytosol)
   Genes: WP_002355594.1 or HMPREF9500_RS16650

32. trans-3-Chloro-2-propene-1-ol:NAD+ oxidoreductase
   NAD+ + trans-3-Chloro-2-propene-1-ol <=> H+ + NADH + trans-3-Chloroallyl aldehyde  (cytosol)
   Genes: WP_002363992.1 or HMPREF9500_RS11950 or HMPREF9500_RS05585 or WP_002401114.1

33. 6-thioinosine 5-monophosphate:NAD+ oxidoreductase
   6-Thioinosine 5-monophosphate + H2O + NAD+ <=> 6-Thioxanthine 5-monophosphate + H+ + NADH  (cytosol)
   Genes: WP_002355966.1

34. ATP:viomycin O-phosphotransferase
   ATP + Viomycin <=> ADP + H+ + O-Phosphoviomycin  (cytosol)
   Genes: WP_002355572.1 or HMPREF9500_RS09690 or WP_002362556.1 or WP_002391508.1 or WP_002356498.1

Genes: WP_002355939.1, WP_002401114.1, HMPREF9500_RS05585, HMPREF9500_RS11950, WP_002363992.1, HMPREF9500_RS16150, WP_002381968.1, WP_002331202.1, WP_002354907.1, WP_002400913.1, HMPREF9500_RS10300, HMPREF9500_RS09865, WP_002364998.1, HMPREF9500_RS10720, HMPREF9500_RS15440, HMPREF9500_RS15175, HMPREF9500_RS06100, WP_002399455.1, HMPREF9500_RS06040, WP_002394772.1, HMPREF9500_RS13740, WP_002357291.1, WP_002384438.1, WP_002356761.1, WP_002355594.1, HMPREF9500_RS16650, WP_002355966.1, WP_002355572.1, HMPREF9500_RS09690, WP_002362556.1, WP_002391508.1, WP_002356498.1